AGORA2 Enterococcus faecalis T11: Thiamine metabolism
Organism: Enterococcus faecalis T11
11 reactions and 20 genes.

1. tRNA uracil 4-sulfurtransferase
   Adenylyl-[ThiS protein] + S-sulfanylcysteine-[IscS protein] + Nicotinamide adenine dinucleotide phosphate - reduced <-> AMP + HS-[IscS protein] + Nicotinamide adenine dinucleotide phosphate + Thiocarboxy-[ThiS protein]  (cytosol)
   Genes: 565640.5.41_15.peg

2. thiazole phosphate synthesis
   ATP + L-cysteine + 1-deoxy-D-xylulose 5-phosphate + L-tyrosine -> 4-Hydroxy-benzyl alcohol + 4-Methyl-5-(2-phosphoethyl)-thiazole + L-alanine + AMP + Carbon dioxide + Water + proton + Diphosphate  (cytosol)
   Genes: (EFMG_RS15040 or WP_002356959.1 or WP_002360007.1 or WP_002379665.1 or EFMG_RS13585) and unknown genes
   MetaNetX MNXR69971

3. thiamine-phosphate diphosphorylase, EC 2.5.1.3
   2-Methyl-4-amino-5-hydroxymethylpyrimidine diphosphate + 4-Methyl-5-(2-phosphoethyl)-thiazole + proton -> Diphosphate + Thiamin monophosphate  (cytosol)
   Genes: EFMG_RS16005
   MetaNetX MNXR55960

4. thiamine-phosphate kinase, EC 2.7.4.16
   ATP + Thiamin monophosphate -> ADP + Thiamine diphosphate  (cytosol)
   Genes: EFMG_RS07425 or WP_002355777.1

5. Thiamine-phosphate diphosphorylase
   2-Methyl-4-amino-5-hydroxymethylpyrimidine diphosphate + 4-Methyl-5-[2-(phosphonooxy)ethyl]-1,3-thiazole-2-carboxylate + 2 proton <-> Carbon dioxide + Diphosphate + Thiamin monophosphate  (cytosol)
   Genes: 565640.5.1922_5.peg

6. Thiamin Pyrophosphokinase (Ec 2.7.6.2)
   ATP + Thiamin -> AMP + proton + Thiamine diphosphate  (cytosol)
   Genes: EFMG_RS04620
   KEGG R00619; MetaNetX MNXR104886

7. thiamine kinase, EC 2.7.1.89
   ATP + Thiamin -> ADP + proton + Thiamin monophosphate  (cytosol)
   Genes: WP_002379631.1

8. thiaminase, EC 3.5.99.2
   Water + Thiamin -> 4-Amino-5-hydroxymethyl-2-methylpyrimidine + 4-Methyl-5-(2-hydroxyethyl)-thiazole + proton  (cytosol)
   Genes: EFMG_RS15960 or (EFMG_RS06035 or EFMG_RS06110 or WP_002379080.1)
   MetaNetX MNXR5106

9. hydroxymethylpyrimidine kinase (ATP), EC 2.7.1.49
   4-Amino-5-hydroxymethyl-2-methylpyrimidine + ATP -> 4-Amino-2-methyl-5-phosphomethylpyrimidine + ADP + proton  (cytosol)
   Genes: EFMG_RS16000
   MetaNetX MNXR2985

10. phosphomethylpyrimidine kinase, EC 2.7.4.7
   4-Amino-2-methyl-5-phosphomethylpyrimidine + ATP -> 2-Methyl-4-amino-5-hydroxymethylpyrimidine diphosphate + ADP  (cytosol)
   Genes: 565640.5.1921_18.peg
   MetaNetX MNXR69768

11. hydroxyethylthiazole kinase, EC 2.7.1.50
   4-Methyl-5-(2-hydroxyethyl)-thiazole + ATP -> 4-Methyl-5-(2-phosphoethyl)-thiazole + ADP + proton  (cytosol)
   Genes: WP_002367227.1 or EFMG_RS16010
   MetaNetX MNXR2946

Genes: WP_002367227.1, EFMG_RS16010, EFMG_RS16000, 565640.5.1921_18.peg, 565640.5.41_15.peg, EFMG_RS15040, WP_002356959.1, WP_002360007.1, WP_002379665.1, EFMG_RS13585, EFMG_RS04620, WP_002379631.1, EFMG_RS15960, EFMG_RS06035, EFMG_RS06110, WP_002379080.1, EFMG_RS07425, WP_002355777.1, EFMG_RS16005, 565640.5.1922_5.peg